A KEGG organism pathway
Organism: Vibrio ruber (Prokaryotes > Bacteria > other Gammaproteobacteria > Vibrio) (part 6 of 8)
Genes are placed on KEGG's reference pathway by orthology. The organism may not use every step.

## Further reactions
  GDP-4-dehydro-6-deoxy-D-mannose <=> GDP-L-fucose. GDP-L-fucose + NADP+ <=> GDP-4-dehydro-6-deoxy-D-mannose + NADPH + H+ (R05692, EC 1.1.1.271). Catalysed by GDP-L-fucose synthase: RND59_05085.
  Hexadecanoic acid <=> Palmitoyl-CoA. ATP + Hexadecanoic acid + CoA <=> AMP + Palmitoyl-CoA + Diphosphate (R01280, EC 6.2.1.3). Catalysed by long-chain-fatty-acid---CoA ligase: fadD (RND59_00010).
  D-Ribose 5-phosphate <=> 5-Phospho-alpha-D-ribose 1-diphosphate. ATP + D-Ribose 5-phosphate <=> AMP + 5-Phospho-alpha-D-ribose 1-diphosphate (R01049, EC 2.7.6.1). Catalysed by ribose-phosphate pyrophosphokinase: RND59_10615.
  2-Oxoadipate <=> Glutaryl-CoA. 2-Oxoadipate + CoA + NAD+ <=> Glutaryl-CoA + CO2 + NADH + H+ (R01933, EC 1.2.1.-). Catalysed by dihydrolipoyl dehydrogenase: lpdA; 2-oxoglutarate dehydrogenase E2 component (dihydrolipoamide succinyltransferase): odhB.
  Malonyl-[acyl-carrier protein] + Hexadecanoyl-[acp] <=> 3-Oxostearoyl-[acp]. Hexadecanoyl-[acp] + Malonyl-[acyl-carrier protein] <=> 3-Oxostearoyl-[acp] + Acyl-carrier protein + CO2 (R07762, EC 2.3.1.179, 2.3.1.41). Catalysed by 3-oxoacyl-[acyl-carrier-protein] synthase I: fabB; 3-oxoacyl-[acyl-carrier-protein] synthase II: fabF.
  3-Oxostearoyl-[acp] <=> (3R)-3-Hydroxyoctadecanoyl-[acyl-carrier protein]. 3-Oxostearoyl-[acp] + NADPH + H+ <=> (3R)-3-Hydroxyoctadecanoyl-[acyl-carrier protein] + NADP+ (R07763, EC 1.1.1.100). Catalysed by 3-oxoacyl-[acyl-carrier protein] reductase: fabG.
  (3R)-3-Hydroxyoctadecanoyl-[acyl-carrier protein] <=> (2E)-Octadecenoyl-[acp]. (3R)-3-Hydroxyoctadecanoyl-[acyl-carrier protein] <=> (2E)-Octadecenoyl-[acp] + H2O (R07764, EC 2.3.1.-, 4.2.1.-). Catalysed by 3-hydroxyacyl-[acyl-carrier-protein] dehydratase: fabZ.
  Retinol <=> Retinal. Retinol + NAD+ <=> Retinal + NADH + H+ (R02124, EC 1.1.1.1). Catalysed by S-(hydroxymethyl)glutathione dehydrogenase / alcohol dehydrogenase: RND59_01680.
  CoA <=> Acyl-carrier protein. CoA + Apo-[acyl-carrier protein] <=> Adenosine 3',5'-bisphosphate + Acyl-carrier protein (R01625, EC 2.7.8.7). Catalysed by holo-[acyl-carrier protein] synthase: acpS (RND59_03590); enterobactin synthetase component D / holo-[acyl-carrier protein] synthase: RND59_06945.
  Acyl-carrier protein <=> Pantetheine 4'-phosphate. Acyl-carrier protein + H2O <=> Pantetheine 4'-phosphate + Apo-[acyl-carrier protein] (R01623, EC 3.1.4.14). Catalysed by acyl carrier protein phosphodiesterase: RND59_18405.
  Pantetheine 4'-phosphate <=> Dephospho-CoA. Dephospho-CoA + H2O <=> Pantetheine 4'-phosphate + AMP (R03036, EC 3.6.1.9). Catalysed by nucleoside triphosphate diphosphatase: mazG (RND59_03570).
  Acetoacetyl-CoA <=> Acetoacetate. ATP + Acetoacetate + CoA <=> AMP + Diphosphate + Acetoacetyl-CoA (R01357, EC 6.2.1.16). Catalysed by acetoacetyl-CoA synthetase: RND59_17255.
  (S)-3-Hydroxybutanoyl-CoA <=> (R)-3-Hydroxybutanoyl-CoA (R03276, EC 5.1.2.3). Catalysed by 3-hydroxyacyl-CoA dehydrogenase / enoyl-CoA hydratase / 3-hydroxybutyryl-CoA epimerase: fadJ; 3-hydroxyacyl-CoA dehydrogenase / enoyl-CoA hydratase / 3-hydroxybutyryl-CoA epimerase / enoyl-CoA isomerase: fadB.
  (R)-3-Hydroxybutanoyl-CoA <=> Poly-beta-hydroxybutyrate. n (R)-3-Hydroxybutanoyl-CoA <=> Poly-beta-hydroxybutyrate + n CoA (R04254, EC 2.3.1.304). Catalysed by poly[(R)-3-hydroxyalkanoate] polymerase subunit PhaC: phaC (RND59_20525).
  Crotonoyl-CoA <=> Butanoyl-CoA. Butanoyl-CoA + NAD+ <=> Crotonoyl-CoA + NADH + H+ (R01171, EC 1.3.1.44). Catalysed by enoyl-[acyl-carrier protein] reductase / trans-2-enoyl-CoA reductase (NAD+): RND59_14655, RND59_15980.
  3-Oxopropanoate <=> beta-Alanine. beta-Alanine + 2-Oxoglutarate <=> 3-Oxopropanoate + L-Glutamate (R00908, EC 2.6.1.19). Catalysed by 4-aminobutyrate aminotransferase / (S)-3-amino-2-methylpropionate transaminase / 5-aminovalerate transaminase: gabT.
  Propanoyl-CoA <=> Propanoyl phosphate. Propanoyl-CoA + Orthophosphate <=> Propanoyl phosphate + CoA (R00921, EC 2.3.1.8). Catalysed by phosphate acetyltransferase: pta.
  Propanoyl-CoA <=> 2-Methylacetoacetyl-CoA. Propanoyl-CoA + Acetyl-CoA <=> CoA + 2-Methylacetoacetyl-CoA (R00927, EC 2.3.1.16). Catalysed by acetyl-CoA acyltransferase: fadI, fadA.
  Fumarate <=> L-Aspartate. L-Aspartate <=> Fumarate + Ammonia (R00490, EC 4.3.1.1). Catalysed by aspartate ammonia-lyase: aspA (RND59_04910).
  L-Glutamate <=> L-Glutamine. L-Glutamine + H2O <=> L-Glutamate + Ammonia (R00256, EC 3.5.1.2, 6.3.5.5). Catalysed by glutaminase: glsB (RND59_08640); carbamoyl-phosphate synthase large subunit: carB; carbamoyl-phosphate synthase small subunit: carA.
  L-Glutamate <=> D-Glutamate (R00260, EC 5.1.1.3). Catalysed by glutamate racemase: murI (RND59_07200).
  2-Oxoglutarate <=> L-Glutamate. 2 L-Glutamate + NADP+ <=> L-Glutamine + 2-Oxoglutarate + NADPH + H+ (R00114, EC 1.4.1.13). Catalysed by glutamate synthase (NADPH) large chain: gltB; glutamate synthase (NADPH) small chain: RND59_09745, RND59_09755.
  L-Glutamate <=> (S)-1-Pyrroline-5-carboxylate. (S)-1-Pyrroline-5-carboxylate + NAD+ + 2 H2O <=> L-Glutamate + NADH + H+ (R00707, EC 1.2.1.88). Catalysed by RHH-type transcriptional regulator, proline utilization regulon repressor / proline dehydrogenase / delta 1-pyrroline-5-carboxylate dehydrogenase: putA.
  2-Oxoglutarate <=> L-Glutamate. L-Glutamate + NAD+ + H2O <=> 2-Oxoglutarate + Ammonia + NADH + H+ (R00243, EC 1.4.1.2). Catalysed by glutamate dehydrogenase: RND59_13850.
  L-erythro-4-Hydroxyglutamate <=> L-1-Pyrroline-3-hydroxy-5-carboxylate. L-1-Pyrroline-3-hydroxy-5-carboxylate + NAD+ + 2 H2O <=> L-erythro-4-Hydroxyglutamate + NADH + H+ (R04444, EC 1.2.1.88). Catalysed by RHH-type transcriptional regulator, proline utilization regulon repressor / proline dehydrogenase / delta 1-pyrroline-5-carboxylate dehydrogenase: putA.
  L-erythro-4-Hydroxyglutamate <=> L-1-Pyrroline-3-hydroxy-5-carboxylate. L-1-Pyrroline-3-hydroxy-5-carboxylate + NADP+ + 2 H2O <=> L-erythro-4-Hydroxyglutamate + NADPH + H+ (R04445, EC 1.2.1.88). Catalysed by RHH-type transcriptional regulator, proline utilization regulon repressor / proline dehydrogenase / delta 1-pyrroline-5-carboxylate dehydrogenase: putA.
  L-erythro-4-Hydroxyglutamate <=> L-4-Hydroxyglutamate semialdehyde. L-erythro-4-Hydroxyglutamate + NADH + H+ <=> L-4-Hydroxyglutamate semialdehyde + NAD+ + H2O (R05051, EC 1.2.1.88). Catalysed by RHH-type transcriptional regulator, proline utilization regulon repressor / proline dehydrogenase / delta 1-pyrroline-5-carboxylate dehydrogenase: putA.
  (4R)-4-Hydroxy-2-oxoglutarate <=> L-erythro-4-Hydroxyglutamate. D-Aspartate + (4R)-4-Hydroxy-2-oxoglutarate <=> Oxaloacetate + L-erythro-4-Hydroxyglutamate (R05053, EC 2.6.1.21). Catalysed by D-alanine transaminase: RND59_11970.
  L-Serine + Glyoxylate <=> Glycine + Hydroxypyruvate. L-Serine + Pyruvate <=> Hydroxypyruvate + L-Alanine (R00585, EC 2.6.1.51). Catalysed by alanine-glyoxylate transaminase / serine-glyoxylate transaminase / serine-pyruvate transaminase: RND59_08170.
  Glycine <=> L-2-Amino-3-oxobutanoic acid. Acetyl-CoA + Glycine <=> CoA + L-2-Amino-3-oxobutanoic acid (R00371, EC 2.3.1.29). Catalysed by glycine C-acetyltransferase: RND59_20475.
  L-Threonine <=> L-2-Amino-3-oxobutanoic acid. L-Threonine + NAD+ <=> L-2-Amino-3-oxobutanoic acid + NADH + H+ (R01465, EC 1.1.1.103). Catalysed by threonine 3-dehydrogenase: tdh (RND59_20470).
  Ammonia <=> Hydroxylamine. Ammonia + NAD+ + H2O <=> Hydroxylamine + NADH + H+ (R00143, EC 1.7.99.1). Catalysed by hydroxylamine reductase: hcp (RND59_18645).
  Acetate <=> Acetyl adenylate. ATP + Acetate <=> Diphosphate + Acetyl adenylate (R00316, EC 6.2.1.1). Catalysed by acetyl-CoA synthetase: acs.
  Acetyl adenylate <=> Acetyl-CoA. Acetyl adenylate + CoA <=> AMP + Acetyl-CoA (R00236, EC 6.2.1.1). Catalysed by acetyl-CoA synthetase: acs.
  Acetaldehyde <=> Acetate. Acetaldehyde + NAD+ + H2O <=> Acetate + NADH + H+ (R00710, EC 1.2.1.3). Catalysed by aldehyde dehydrogenase (NAD+): RND59_09550.
  Acetaldehyde <=> Acetate. Acetaldehyde + NADP+ + H2O <=> Acetate + NADPH + H+ (R00711, EC 1.2.1.-). Catalysed by aldehyde dehydrogenase: RND59_16405.
  Acetyl phosphate <=> Acetate. Acetyl phosphate + H2O <=> Acetate + Orthophosphate (R00317, EC 3.6.1.7). Catalysed by acylphosphatase: yccX (RND59_13950).
  Pyruvate <=> Acetyl-CoA. Pyruvate + CoA + NAD+ <=> Acetyl-CoA + CO2 + NADH + H+ (R00209, EC 1.2.1.104). Catalysed by pyruvate dehydrogenase E1 component: aceE (RND59_03375); dihydrolipoyl dehydrogenase: lpdA; pyruvate dehydrogenase E2 component (dihydrolipoyllysine-residue acetyltransferase): aceF (RND59_03370).
  Pyruvate <=> Acetyl-CoA. Acetyl-CoA + Formate <=> CoA + Pyruvate (R00212, EC 2.3.1.54). Catalysed by formate C-acetyltransferase: pflB (RND59_15285).
  Pyruvate <=> (R)-Lactate. (R)-Lactate + Acceptor <=> Pyruvate + Reduced acceptor (R00297, EC 1.1.99.6). Catalysed by D-lactate dehydrogenase: RND59_17645.
  Pyruvate <=> (R)-Lactate. (R)-Lactate + NAD+ <=> Pyruvate + NADH + H+ (R00704, EC 1.1.1.28). Catalysed by D-lactate dehydrogenase: RND59_16275.
  Pyruvate <=> L-Cysteine. L-Cysteine + H2O <=> Hydrogen sulfide + Pyruvate + Ammonia (R00782, EC 4.4.1.13). Catalysed by cysteine-S-conjugate beta-lyase: RND59_14280.
  L-Cystine <=> Thiocysteine. L-Cystine + H2O <=> Pyruvate + Ammonia + Thiocysteine (R02408, EC 4.4.1.13). Catalysed by cysteine-S-conjugate beta-lyase: RND59_14280.
  Pyruvate <=> D-Alanine. D-Alanine + 2-Oxoglutarate <=> Pyruvate + D-Glutamate (R01148, EC 2.6.1.21). Catalysed by D-alanine transaminase: RND59_11970.
  D-Alanine <=> D-Alanyl-D-alanine. ATP + 2 D-Alanine <=> ADP + Orthophosphate + D-Alanyl-D-alanine (R01150, EC 6.3.2.4). Catalysed by D-alanine-D-alanine ligase: RND59_20070.
  Pyruvate <=> D-Alanine. D-Amino acid + Pyruvate <=> 2-Oxo acid + D-Alanine (R01344, EC 2.6.1.21). Catalysed by D-alanine transaminase: RND59_11970.
  Pyruvate <=> Mercaptopyruvate. Mercaptopyruvate + Thioredoxin <=> Hydrogen sulfide + Pyruvate + Thioredoxin disulfide (R03105, EC 2.8.1.2). Catalysed by thiosulfate/3-mercaptopyruvate sulfurtransferase: RND59_19910.
  L-Cysteine <=> D-Cysteine (R00903, EC 5.1.1.10). Catalysed by amino-acid racemase: RND59_17590.
  L-Cysteine + [Enzyme]-cysteine <=> [Enzyme]-S-sulfanylcysteine. [Enzyme]-cysteine + L-Cysteine <=> [Enzyme]-S-sulfanylcysteine + L-Alanine (R07460, EC 2.8.1.7). Catalysed by cysteine desulfurase: RND59_02355.
  Methylglyoxal <=> Hydroxyacetone. Methylglyoxal + NADPH + H+ <=> Hydroxyacetone + NADP+ (R02528, EC 1.1.1.-). Catalysed by NADP-dependent alcohol dehydrogenase: RND59_18630.
  Phosphoenolpyruvate <=> Pyruvate. Nucleoside triphosphate + Pyruvate <=> NDP + Phosphoenolpyruvate (R02320, EC 2.7.1.40). Catalysed by pyruvate kinase: pykF, pyk.
  Oxaloacetate <=> L-Aspartate. L-Aspartate + H2O + Oxygen <=> Oxaloacetate + Ammonia + Hydrogen peroxide (R00357, EC 1.4.3.16). Catalysed by L-aspartate oxidase: nadB.
  Oxaloacetate <=> Pyruvate. Oxaloacetate + 2 Sodium cation <=> Pyruvate + CO2 + 2 Sodium cation (R12212, EC 7.2.4.2). Catalysed by oxaloacetate decarboxylase (Na+ extruding) subunit alpha: oadA (RND59_09375); oxaloacetate decarboxylase (Na+ extruding) subunit gamma: RND59_09370; carboxybiotin decarboxylase: RND59_09380.
  L-Threonine O-3-phosphate <=> D-1-Aminopropan-2-ol O-phosphate. L-Threonine O-3-phosphate <=> D-1-Aminopropan-2-ol O-phosphate + CO2 (R06530, EC 4.1.1.81). Catalysed by threonine-phosphate decarboxylase: cobD (RND59_12930).
  Glyoxylate <=> Glycolate. Glycolate + NAD+ <=> Glyoxylate + NADH + H+ (R00717, EC 1.1.1.29). Catalysed by glycerate dehydrogenase: RND59_03890.
  2-Oxoglutarate <=> Succinyl-CoA. 2-Oxoglutarate + CoA + NAD+ <=> Succinyl-CoA + CO2 + NADH + H+ (R08549, EC 1.2.1.105). Catalysed by 2-oxoglutarate dehydrogenase E1 component: sucA; dihydrolipoyl dehydrogenase: lpdA; 2-oxoglutarate dehydrogenase E2 component (dihydrolipoamide succinyltransferase): odhB.
  D-Glutamate <=> D-Glutamine. D-Glutamine + H2O <=> D-Glutamate + Ammonia (R01579, EC 3.5.1.2). Catalysed by glutaminase: glsB.
  L-Glutamine <=> D-Glutamine (R00579, EC 5.1.1.10). Catalysed by amino-acid racemase: RND59_17590.
  Long-chain acyl-[acyl-carrier protein] <=> 5'-Methylthioadenosine. Acyl-[acyl-carrier protein] + S-Adenosyl-L-methionine <=> Acyl-carrier protein + 5'-Methylthioadenosine + N-Acyl-L-homoserine lactone (R08940, EC 2.3.1.184). Catalysed by acyl homoserine lactone synthase: RND59_15490.
  2-Methylprop-2-enoyl-CoA <=> (S)-3-Hydroxyisobutyryl-CoA. 2-Methylprop-2-enoyl-CoA + H2O <=> (S)-3-Hydroxyisobutyryl-CoA (R04224, EC 4.2.1.17). Catalysed by 3-hydroxyacyl-CoA dehydrogenase / enoyl-CoA hydratase / 3-hydroxybutyryl-CoA epimerase: fadJ; 3-hydroxyacyl-CoA dehydrogenase / enoyl-CoA hydratase / 3-hydroxybutyryl-CoA epimerase / enoyl-CoA isomerase: fadB.
  (S)-3-Hydroxyisobutyrate <=> (S)-Methylmalonate semialdehyde. (S)-3-Hydroxyisobutyrate + NAD+ <=> (S)-Methylmalonate semialdehyde + NADH + H+ (R05066, EC 1.1.1.31). Catalysed by 3-hydroxyisobutyrate dehydrogenase: RND59_11930.
  (S)-Methylmalonate semialdehyde <=> Methylmalonate. (S)-Methylmalonate semialdehyde + NAD+ + H2O <=> Methylmalonate + NADH + H+ (R03869, EC 1.2.1.3). Catalysed by aldehyde dehydrogenase (NAD+): RND59_09550.
  (S)-Methylmalonate semialdehyde <=> L-3-Aminoisobutanoate. L-3-Aminoisobutanoate + 2-Oxoglutarate <=> (S)-Methylmalonate semialdehyde + L-Glutamate (R04188, EC 2.6.1.22). Catalysed by 4-aminobutyrate aminotransferase / (S)-3-amino-2-methylpropionate transaminase / 5-aminovalerate transaminase: gabT.
  (9Z,12Z,15Z)-Octadecatrienoic acid <=> Phosphatidylcholine. Phosphatidylcholine + H2O <=> 1-Acyl-sn-glycero-3-phosphocholine + (9Z,12Z,15Z)-Octadecatrienoic acid (R07859, EC 3.1.1.4). Catalysed by phospholipase A1/A2: RND59_08130.
  (9Z,12Z,15Z)-Octadecatrienoic acid <=> Phosphatidylcholine. Phosphatidylcholine + H2O <=> 2-Acyl-sn-glycero-3-phosphocholine + (9Z,12Z,15Z)-Octadecatrienoic acid (R07860, EC 3.1.1.32). Catalysed by phospholipase A1/A2: RND59_08130.
  D-Phenylalanine <=> Phenylpyruvate. D-Phenylalanine + 2-Oxoglutarate <=> Phenylpyruvate + D-Glutamate (R01582, EC 2.6.1.21). Catalysed by D-alanine transaminase: RND59_11970.
  2-Phenylacetamide <=> Phenylacetic acid. 2-Phenylacetamide + H2O <=> Phenylacetic acid + Ammonia (R02540, EC 3.5.1.4). Catalysed by amidase: RND59_19345.
  L-Phenylalanine <=> 2-Phenylacetamide. L-Phenylalanine + Oxygen <=> 2-Phenylacetamide + CO2 (R00698, EC 1.11.1.21). Catalysed by catalase-peroxidase: katG (RND59_01640).
  4-Hydroxyphenylacetate <=> 3,4-Dihydroxyphenylacetate. 4-Hydroxyphenylacetate + Oxygen + NADH + H+ <=> 3,4-Dihydroxyphenylacetate + NAD+ + H2O (R02698, EC 1.14.14.9). Catalysed by 4-hydroxyphenylacetate 3-monooxygenase: RND59_07990.
  Mandelonitrile <=> Prunasin. Prunasin + H2O <=> Mandelonitrile + D-Glucose (R02558, EC 3.2.1.21). Catalysed by beta-glucosidase: RND59_16615, RND59_19280; beta-glucosidase: RND59_16040.
  Prunasin <=> Amygdalin. Prunasin + D-Glucose <=> Amygdalin + H2O (R02985, EC 3.2.1.21). Catalysed by beta-glucosidase: RND59_16615, RND59_19280; beta-glucosidase: RND59_16040.
  Quercetin <=> Isoquercitrin. Isoquercitrin + H2O <=> Quercetin + beta-D-Glucose (R13065, EC 3.2.1.21). Catalysed by beta-glucosidase: RND59_16615, RND59_19280; beta-glucosidase: RND59_16040.
  4-Coumaryl alcohol <=> p-Hydroxyphenyl lignin (R04007, EC 1.11.1.21). Catalysed by catalase-peroxidase: katG.
  Coniferyl alcohol <=> Guaiacyl lignin (R02596, EC 1.11.1.21). Catalysed by catalase-peroxidase: katG.
  Sinapyl alcohol <=> Syringyl lignin (R03919, EC 1.11.1.21). Catalysed by catalase-peroxidase: katG.
  Itaconate <=> Itaconyl-CoA. ATP + Itaconate + CoA <=> ADP + Orthophosphate + Itaconyl-CoA (R02404, EC 6.2.1.5). Catalysed by succinyl-CoA synthetase alpha subunit: sucD; succinyl-CoA synthetase beta subunit: sucC.
  Glycerone phosphate <=> Methylglyoxal. Glycerone phosphate <=> Methylglyoxal + Orthophosphate (R01016, EC 4.2.3.3). Catalysed by methylglyoxal synthase: RND59_15740.
  D-Ribulose 5-phosphate <=> D-Ribulose. ATP + D-Ribulose <=> ADP + D-Ribulose 5-phosphate (R01526, EC 2.7.1.16). Catalysed by L-ribulokinase: RND59_06750.
  GTP <=> GMP. GTP + H2O <=> GMP + Diphosphate (R00426, EC 3.6.1.9). Catalysed by nucleoside triphosphate diphosphatase: mazG.
  GTP <=> Guanosine 3'-diphosphate 5'-triphosphate. ATP + GTP <=> AMP + Guanosine 3'-diphosphate 5'-triphosphate (R00429, EC 2.7.6.5). Catalysed by GTP pyrophosphokinase: relA (RND59_03575); GTP diphosphokinase / guanosine-3',5'-bis(diphosphate) 3'-diphosphatase: spoT (RND59_04955).
  Guanosine 3'-diphosphate 5'-triphosphate <=> Guanosine 3',5'-bis(diphosphate). Guanosine 3'-diphosphate 5'-triphosphate + H2O <=> Guanosine 3',5'-bis(diphosphate) + Orthophosphate (R03409, EC 3.6.1.11, 3.6.1.40). Catalysed by exopolyphosphatase / guanosine-5'-triphosphate,3'-diphosphate pyrophosphatase: ppx (RND59_02450), gppA (RND59_07585).
  Guanosine 3',5'-bis(diphosphate) <=> GDP. Guanosine 3',5'-bis(diphosphate) + H2O <=> GDP + Diphosphate (R00336, EC 3.1.7.2). Catalysed by GTP diphosphokinase / guanosine-3',5'-bis(diphosphate) 3'-diphosphatase: spoT.
  GDP <=> GTP. GTP + Pyruvate <=> GDP + Phosphoenolpyruvate (R00430, EC 2.7.1.40). Catalysed by pyruvate kinase: pykF, pyk.
  GTP <=> 3',5'-Cyclic GMP. GTP <=> 3',5'-Cyclic GMP + Diphosphate (R00434, EC 4.6.1.1). Catalysed by adenylate cyclase, class 1: RND59_06890.
  GMP <=> Guanosine. ATP + Guanosine <=> ADP + GMP (R01228, EC 2.7.1.73). Catalysed by inosine kinase: RND59_12290.
  Guanine <=> GMP. GMP + Diphosphate <=> Guanine + 5-Phospho-alpha-D-ribose 1-diphosphate (R01229, EC 2.4.2.22, 2.4.2.8). Catalysed by hypoxanthine phosphoribosyltransferase: hpt (RND59_03355), RND59_16665; xanthine phosphoribosyltransferase: gpt (RND59_10110).
  Xanthine <=> Xanthosine 5'-phosphate. Xanthosine 5'-phosphate + Diphosphate <=> Xanthine + 5-Phospho-alpha-D-ribose 1-diphosphate (R02142, EC 2.4.2.22, 2.4.2.8). Catalysed by hypoxanthine phosphoribosyltransferase: hpt, RND59_16665; xanthine phosphoribosyltransferase: gpt.
  Xanthosine 5'-phosphate <=> Xanthosine. Xanthosine 5'-phosphate + H2O <=> Xanthosine + Orthophosphate (R02719, EC 3.1.3.5). Catalysed by 5'-nucleotidase: RND59_20030; 5'/3'-nucleotidase: surE; 5'-nucleotidase / UDP-sugar diphosphatase: ushA.
  Xanthosine <=> Xanthine. Xanthosine + Orthophosphate <=> Xanthine + alpha-D-Ribose 1-phosphate (R02297, EC 2.4.2.1). Catalysed by purine-nucleoside phosphorylase: deoD.
  dGTP <=> dGMP. dGTP + H2O <=> dGMP + Diphosphate (R01855, EC 3.6.1.-). Catalysed by XTP/dITP diphosphohydrolase: rdgB (RND59_08650).
  dGTP <=> Deoxyguanosine. dGTP + H2O <=> Deoxyguanosine + Triphosphate (R01856, EC 3.1.5.1). Catalysed by dGTPase: dgt (RND59_02125).
  Deoxyguanosine <=> dGMP. dGMP + H2O <=> Deoxyguanosine + Orthophosphate (R01968, EC 3.1.3.5, 3.1.3.89). Catalysed by 5'-nucleotidase: RND59_20030; 5'/3'-nucleotidase: surE; 5'-deoxynucleotidase: yfbR (RND59_00835); 5'-nucleotidase / UDP-sugar diphosphatase: ushA.
  Deoxyguanosine <=> Guanine. Deoxyguanosine + Orthophosphate <=> Guanine + 2-Deoxy-D-ribose 1-phosphate (R01969, EC 2.4.2.1). Catalysed by purine-nucleoside phosphorylase: deoD.
  GTP <=> dGTP. GTP + Formate <=> dGTP + CO2 + H2O (R11633, EC 1.1.98.6). Catalysed by ribonucleoside-triphosphate reductase (formate): nrdD (RND59_20310).
  Dihydrofolate <=> Folate. Dihydrofolate + NAD+ <=> Folate + NADH + H+ (R02235, EC 1.5.1.3). Catalysed by dihydrofolate reductase: folA.
  Folate <=> Tetrahydrofolate. Tetrahydrofolate + 2 NAD+ <=> Folate + 2 NADH + 2 H+ (R00937, EC 1.5.1.3). Catalysed by dihydrofolate reductase: folA.
  Tetrahydrofolate <=> 10-Formyltetrahydrofolate. 10-Formyltetrahydrofolate + H2O <=> Formate + Tetrahydrofolate (R00944, EC 3.5.1.10). Catalysed by formyltetrahydrofolate deformylase: purU (RND59_00045), purU (RND59_13065).
  Folinic acid <=> 5,10-Methenyltetrahydrofolate. ATP + Folinic acid + H+ <=> ADP + Orthophosphate + 5,10-Methenyltetrahydrofolate (R02301, EC 6.3.3.2). Catalysed by 5-formyltetrahydrofolate cyclo-ligase: RND59_03700.
  Tetrahydrofolate <=> 10-Formyltetrahydrofolate. L-Methionyl-tRNA + 10-Formyltetrahydrofolate <=> Tetrahydrofolate + N-Formylmethionyl-tRNA (R03940, EC 2.1.2.9). Catalysed by methionyl-tRNA formyltransferase: fmt (RND59_05950).
  Tetrahydrofolate <=> 5,10-Methenyltetrahydrofolate. 5'-Phosphoribosylglycinamide + 5,10-Methenyltetrahydrofolate + H2O <=> 5'-Phosphoribosyl-N-formylglycinamide + Tetrahydrofolate (R04326, EC 2.1.2.2). Catalysed by phosphoribosylglycinamide formyltransferase 1: purN.
  Folate <=> Tetrahydrofolate. Tetrahydrofolate + 2 NADP+ <=> Folate + 2 NADPH + 2 H+ (R00940, EC 1.5.1.3). Catalysed by dihydrofolate reductase: folA.
  Dihydrofolate <=> Folate. Dihydrofolate + NADP+ <=> Folate + NADPH + H+ (R02236, EC 1.5.1.3). Catalysed by dihydrofolate reductase: folA.
  Thiosulfate <=> Sulfite. Thiosulfate + Cyanide ion <=> Sulfite + Thiocyanate (R01931, EC 2.8.1.1). Catalysed by thiosulfate/3-mercaptopyruvate sulfurtransferase: RND59_19910; thiosulfate sulfurtransferase: glpE (RND59_07030).
  P1,P4-Bis(5'-adenosyl)tetraphosphate <=> ADP. P1,P4-Bis(5'-adenosyl)tetraphosphate + H2O <=> 2 ADP (R00125, EC 3.6.1.41). Catalysed by bis(5'-nucleosyl)-tetraphosphatase (symmetrical): apaH (RND59_08540).
  AMP <=> Adenine. AMP + H2O <=> Adenine + D-Ribose 5-phosphate (R00182, EC 3.2.2.4). Catalysed by pyrimidine/purine-5'-nucleotide nucleosidase: ppnN (RND59_01505).
  Adenosine <=> Adenine. Adenosine + Orthophosphate <=> Adenine + alpha-D-Ribose 1-phosphate (R01561, EC 2.4.2.1). Catalysed by purine-nucleoside phosphorylase: deoD; purine-nucleoside/S-methyl-5'-thioadenosine phosphorylase / adenosine deaminase: pgeF.
  AMP <=> Adenine. AMP + Diphosphate <=> Adenine + 5-Phospho-alpha-D-ribose 1-diphosphate (R00190, EC 2.4.2.7). Catalysed by adenine phosphoribosyltransferase: apt (RND59_00950).
  ATP <=> AMP. ATP + H2O <=> AMP + Diphosphate (R00087, EC 3.6.1.9). Catalysed by nucleoside triphosphate diphosphatase: mazG.
  ATP <=> 3',5'-Cyclic AMP. ATP <=> 3',5'-Cyclic AMP + Diphosphate (R00089, EC 4.6.1.1). Catalysed by adenylate cyclase, class 1: RND59_06890.
  3',5'-Cyclic AMP <=> AMP. 3',5'-Cyclic AMP + H2O <=> AMP (R00191, EC 3.1.4.53). Catalysed by 3',5'-cyclic-AMP phosphodiesterase: RND59_01785, cpdA (RND59_03500), RND59_14745.
  dATP <=> dADP. dATP + Pyruvate <=> dADP + Phosphoenolpyruvate (R01138, EC 2.7.1.40). Catalysed by pyruvate kinase: pykF, pyk.
  dADP <=> dAMP. ATP + dAMP <=> ADP + dADP (R01547, EC 2.7.4.3). Catalysed by adenylate kinase: adk.
  dAMP <=> Deoxyadenosine. dAMP + H2O <=> Deoxyadenosine + Orthophosphate (R02088, EC 3.1.3.5, 3.1.3.89). Catalysed by 5'-nucleotidase: RND59_20030; 5'/3'-nucleotidase: surE; 5'-deoxynucleotidase: yfbR; 5'-nucleotidase / UDP-sugar diphosphatase: ushA.
  Deoxyadenosine <=> Adenine. Deoxyadenosine + Orthophosphate <=> Adenine + 2-Deoxy-D-ribose 1-phosphate (R02557, EC 2.4.2.1). Catalysed by purine-nucleoside phosphorylase: deoD.
  dAMP <=> Deoxyadenosine. ATP + Deoxyadenosine <=> ADP + dAMP (R02089, EC 2.7.1.76). Catalysed by deoxyadenosine/deoxycytidine kinase: RND59_10345.
  ATP <=> dATP. ATP + Formate <=> dATP + CO2 + H2O (R11634, EC 1.1.98.6). Catalysed by ribonucleoside-triphosphate reductase (formate): nrdD.
  L-Methionine <=> L-Methionine S-oxide. L-Methionine + Thioredoxin disulfide + H2O <=> L-Methionine S-oxide + Thioredoxin (R02025, EC 1.8.4.14). Catalysed by L-methionine (R)-S-oxide reductase: RND59_13880.
  Cob(I)yrinate a,c diamide <=> Adenosyl cobyrinate a,c diamide. Cob(I)yrinate a,c diamide + ATP <=> Adenosyl cobyrinate a,c diamide + Triphosphate (R05220, EC 2.5.1.17). Catalysed by cob(I)alamin adenosyltransferase: cobO.
  1-(5'-Phosphoribosyl)-5-amino-4-imidazolecarboxamide <=> 5-Amino-4-imidazolecarboxyamide. 1-(5'-Phosphoribosyl)-5-amino-4-imidazolecarboxamide + Diphosphate <=> 5-Amino-4-imidazolecarboxyamide + 5-Phospho-alpha-D-ribose 1-diphosphate (R04378, EC 2.4.2.7). Catalysed by adenine phosphoribosyltransferase: apt.
  IMP <=> Inosine. ATP + Inosine <=> ADP + IMP (R01131, EC 2.7.1.73). Catalysed by inosine kinase: RND59_12290.
  Hypoxanthine <=> Adenine. Adenine + H2O <=> Hypoxanthine + Ammonia (R01244, EC 3.5.4.2). Catalysed by adenine deaminase: RND59_09925.
  Hypoxanthine <=> Deoxyinosine. Deoxyinosine + Orthophosphate <=> Hypoxanthine + 2-Deoxy-D-ribose 1-phosphate (R02748, EC 2.4.2.1). Catalysed by purine-nucleoside phosphorylase: deoD.
  IMP <=> Hypoxanthine. IMP + Diphosphate <=> Hypoxanthine + 5-Phospho-alpha-D-ribose 1-diphosphate (R01132, EC 2.4.2.8). Catalysed by hypoxanthine phosphoribosyltransferase: hpt, RND59_16665.
  IMP <=> GMP. IMP + Ammonia + NADP+ <=> GMP + NADPH + H+ (R01134, EC 1.7.1.7). Catalysed by GMP reductase: RND59_16860.
  Dimethylallyl diphosphate <=> tRNA containing 6-isopentenyladenosine. Dimethylallyl diphosphate + tRNA adenine <=> Diphosphate + tRNA containing 6-isopentenyladenosine (R01122, EC 2.5.1.75). Catalysed by tRNA dimethylallyltransferase: miaA (RND59_07815).
  3-Methyl-2-oxobutanoic acid <=> L-Valine. L-Valine + Pyruvate <=> 3-Methyl-2-oxobutanoic acid + L-Alanine (R01215, EC 2.6.1.66). Catalysed by valine--pyruvate aminotransferase: RND59_06085; alanine-synthesizing transaminase: RND59_00430.
  2-Oxobutanoate <=> Propanoyl-CoA. 2-Oxobutanoate + CoA <=> Propanoyl-CoA + Formate (R06987, EC 2.3.1.54). Catalysed by formate C-acetyltransferase: pflB.
  alpha-D-Glucose <=> D-Fructose (R00878, EC 5.3.1.5). Catalysed by xylose isomerase: xylA (RND59_19445).
  D-Fructose <=> D-Fructose 6-phosphate. ATP + D-Fructose <=> ADP + D-Fructose 6-phosphate (R00760, EC 2.7.1.4). Catalysed by fructokinase: RND59_12075, mak (RND59_17530).
  D-Fructose 1-phosphate <=> Glycerone phosphate. D-Fructose 1-phosphate <=> Glycerone phosphate + D-Glyceraldehyde (R02568, EC 4.1.2.13). Catalysed by fructose-bisphosphate aldolase, class II: RND59_01810, fbaA.
  D-Fructose 1-phosphate <=> D-Fructose 1,6-bisphosphate. ATP + D-Fructose 1-phosphate <=> ADP + D-Fructose 1,6-bisphosphate (R13203, EC 2.7.1.56). Catalysed by 1-phosphofructokinase: pfkB (RND59_19545).
  D-Fructose <=> D-Fructose 1-phosphate. Protein N(pi)-phospho-L-histidine + D-Fructose <=> Protein histidine + D-Fructose 1-phosphate (R03232, EC 2.7.1.202). Catalysed by fructose PTS system EIIA component: RND59_19190, RND59_19195; fructose PTS system EIIB component: RND59_02075, RND59_19200; fructose PTS system EIIBC or EIIC component: RND59_19205, fruA (RND59_19540).
  alpha-D-Glucose <=> beta-D-Glucose (R01602, EC 5.1.3.3). Catalysed by aldose 1-epimerase: galM.
  beta-D-Glucose <=> beta-D-Glucose 6-phosphate. ATP + beta-D-Glucose <=> ADP + beta-D-Glucose 6-phosphate (R01600, EC 2.7.1.2). Catalysed by glucokinase: glk.
  alpha-D-Glucose 6-phosphate <=> alpha-D-Glucose. Protein N(pi)-phospho-L-histidine + D-Glucose <=> Protein histidine + alpha-D-Glucose 6-phosphate (R02738, EC 2.7.1.199). Catalysed by sugar PTS system EIIA component: crr (RND59_01330); glucose PTS system EIICB or EIICBA component: ptsG (RND59_11655).
  CTP <=> CMP. CTP + H2O <=> CMP + Diphosphate (R00515, EC 3.6.1.9, 3.6.1.-). Catalysed by nucleoside triphosphate diphosphatase: mazG; nucleoside triphosphate pyrophosphatase: RND59_08310.
  CMP <=> Cytosine. CMP + H2O <=> Cytosine + D-Ribose 5-phosphate (R00510, EC 3.2.2.10). Catalysed by pyrimidine/purine-5'-nucleotide nucleosidase: ppnN.
  CMP <=> Cytidine. CMP + H2O <=> Cytidine + Orthophosphate (R00511, EC 3.1.3.5, 3.1.3.-). Catalysed by 5'-nucleotidase: RND59_20030; 5'/3'-nucleotidase: surE; pyrimidine 5'-nucleotidase: yjjG (RND59_19955); 5'-nucleotidase / UDP-sugar diphosphatase: ushA.
  Cytidine <=> Uridine. Cytidine + H2O <=> Uridine + Ammonia (R01878, EC 3.5.4.5). Catalysed by cytidine deaminase: cdd (RND59_12585), RND59_14750.
  Uracil <=> Cytosine. Cytosine + H2O <=> Uracil + Ammonia (R00974, EC 3.5.4.1). Catalysed by cytosine/creatinine deaminase: codA (RND59_13015).
  CMP <=> Cytidine. ATP + Cytidine <=> ADP + CMP (R00513, EC 2.7.1.48). Catalysed by uridine kinase: udk (RND59_01005).
  CMP <=> Cytidine. UTP + Cytidine <=> UDP + CMP (R00516). Catalysed by uridine kinase: udk.
  CMP <=> Cytidine. GTP + Cytidine <=> GDP + CMP (R00517, EC 2.7.1.48). Catalysed by uridine kinase: udk.
  CMP <=> Cytidine. dATP + Cytidine <=> dADP + CMP (R01548). Catalysed by uridine kinase: udk.
  CMP <=> Cytidine. dGTP + Cytidine <=> dGDP + CMP (R02091). Catalysed by uridine kinase: udk.
  CMP <=> Cytidine. dCTP + Cytidine <=> dCDP + CMP (R02371). Catalysed by uridine kinase: udk.
  CMP <=> Cytidine. dUTP + Cytidine <=> dUDP + CMP (R02372). Catalysed by uridine kinase: udk.
  CDP <=> CMP. ATP + CMP <=> ADP + CDP (R00512, EC 2.7.4.25). Catalysed by CMP/dCMP kinase: cmk (RND59_15485).
  dUDP <=> dUMP. ATP + dUMP <=> ADP + dUDP (R02098, EC 2.7.4.9). Catalysed by dTMP kinase: tmk, RND59_19000.
  dUMP <=> dCMP. dCMP + H2O <=> dUMP + Ammonia (R01663, EC 3.5.4.12). Catalysed by dCMP deaminase: RND59_18670.
  dUTP <=> UTP. UTP + Formate <=> dUTP + CO2 + H2O (R11635, EC 1.1.98.6). Catalysed by ribonucleoside-triphosphate reductase (formate): nrdD.
  CTP <=> dCTP. CTP + Formate <=> dCTP + CO2 + H2O (R11636, EC 1.1.98.6). Catalysed by ribonucleoside-triphosphate reductase (formate): nrdD.
  L-Lysine <=> (3S)-3,6-Diaminohexanoate (R00461, EC 5.4.3.2). Catalysed by lysine 2,3-aminomutase: RND59_19585.
  Glutaconyl-1-CoA <=> Crotonoyl-CoA. Glutaconyl-1-CoA <=> Crotonoyl-CoA + CO2 (R03028, EC 1.3.8.6, 7.2.4.5). Catalysed by carboxybiotin decarboxylase: RND59_09380.
  D-Lysine <=> 6-Amino-2-oxohexanoate. D-Lysine + 2-Oxo acid <=> 6-Amino-2-oxohexanoate + D-Amino acid (R02851, EC 2.6.1.21). Catalysed by D-alanine transaminase: RND59_11970.
  L-Serine <=> D-Serine (R00589, EC 5.1.1.10). Catalysed by amino-acid racemase: RND59_17590.
  D-Serine <=> Pyruvate. D-Serine <=> Pyruvate + Ammonia (R00221, EC 4.3.1.18). Catalysed by D-serine dehydratase: RND59_14940.
  L-Serine <=> Dehydroalanine. L-Serine <=> Dehydroalanine + H2O (R00590, EC 4.3.1.17). Catalysed by L-serine dehydratase: RND59_13070, RND59_13135.
  L-Serine <=> 5,10-Methylenetetrahydromethanopterin. L-Serine + 5,6,7,8-Tetrahydromethanopterin <=> 5,10-Methylenetetrahydromethanopterin + Glycine + H2O (R09099, EC 2.1.2.1). Catalysed by glycine hydroxymethyltransferase: glyA.
  Chitobiose <=> N-Acetyl-D-glucosamine. Chitobiose + H2O <=> 2 N-Acetyl-D-glucosamine (R00022, EC 3.2.1.52). Catalysed by beta-N-acetylhexosaminidase: nagZ (RND59_02765).
  Uroporphyrinogen I <=> Coproporphyrinogen I. Uroporphyrinogen I <=> Coproporphyrinogen I + 4 CO2 (R04972, EC 4.1.1.37). Catalysed by uroporphyrinogen decarboxylase: hemE.
  Heme <=> Heme O. Heme + H2O + trans,trans-Farnesyl diphosphate <=> Heme O + Diphosphate (R07411, EC 2.5.1.141). Catalysed by heme o synthase: cyoE (RND59_17665).
  Hydroxyproline <=> L-1-Pyrroline-3-hydroxy-5-carboxylate. Hydroxyproline + NAD+ <=> L-1-Pyrroline-3-hydroxy-5-carboxylate + NADH + H+ (R03291, EC 1.5.1.2). Catalysed by pyrroline-5-carboxylate reductase: proC.

This pathway is Metabolic pathways - Vibrio ruber.
KEGG pathway vru01100
